EMBL GEMs Enterococcus asini ATCC 700915: 4 hydroxyphenylacetate catabolism
Organism: Enterococcus asini ATCC 700915
7 reactions and 1 gene.
The model file names no subsystems; reactions are grouped by the subsystem or pathway that their identifiers have in BiGG, VMH, KEGG or MetaCyc, so a group may be only a fragment of its pathway.

- FADH2 + O2 + 4-Hydroxyphenylacetate -> FAD + H2O + 3-4-Dihydroxyphenylacetate in the cytosol. 4 hydroxyphenylacetate 3 monooxygenase FADH2 (EC 1.14.14.9), no gene assigned.
- O2 + 3-4-Dihydroxyphenylacetate -> H+ + 2-Hydroxy-5-carboxymethylmuconate-Semialdehyde in the cytosol. 3 4 dihydroxyphenylacetate 2 3 dioxygenase (EC 1.13.11.15), no gene assigned.
- H2O + NAD+ + 2-Hydroxy-5-carboxymethylmuconate-Semialdehyde -> 2 H+ + NADH + 5-Carboxymethyl-2-hydroxymuconate in the cytosol. 4 carboxy 2 hydroxymuconate 6 semialdehyde dehydrogenase (EC 1.2.1.60), encoded by I579_RS02125.
- 5-Carboxymethyl-2-hydroxymuconate -> 5-Carboxy-2-oxohept-3-enedioate in the cytosol. 5 carboxymethyl 2 hydroxymuconate delta isomerase (EC 5.3.3.10), no gene assigned.
- H+ + 5-Carboxy-2-oxohept-3-enedioate -> CO2 + 2-Hydroxyhepta-2-4-dienedioate in the cytosol. 5 carboxy 2 oxohept 3 enedioate decarboxylation, no gene assigned.
- H2O + 2-Hydroxyhepta-2-4-dienedioate -> 4-Hydroxy-2-ketopimelate in the cytosol. 2hh24dd hydratase, no gene assigned.
- 4-Hydroxy-2-ketopimelate -> Pyruvate + Succinic semialdehyde in the cytosol. 4h2kpi Lyase (EC 4.1.2.52), no gene assigned.